Model Exported from COBRA Toolbox (hongzhonglu/yeast_GEM_multi_omics_analysis): Transport [c, ce]
Organism: Saccharomyces cerevisiae S288C
34 reactions and 10 genes.

1. ergosterol transport
   ergosterol (s_0665) ⇌ ergosterol (s_0666)  (cytoplasm)
   Genes: PDR11 [YIL013C] or AUS1 [YOR011W]

2. fecosterol transport
   fecosterol (s_0699) ⇌ fecosterol (s_0700)  (cytoplasm)
   Genes: PDR11 [YIL013C] or AUS1 [YOR011W]

3. (1->3)-beta-D-glucan transport
   (1->3)-beta-D-glucan (s_0001) ⇌ (1->3)-beta-D-glucan (s_0002)  (cytoplasm)

4. choline transport
   choline (s_0511) ⇌ choline (s_0512)  (cytoplasm)
   Genes: HNM1 [YGL077C] or PNS1 [YOR161C]

5. zymosterol transport
   zymosterol (s_1568) ⇌ zymosterol (s_1569)  (cytoplasm)
   Genes: PDR11 [YIL013C] or AUS1 [YOR011W]

6. ATP transport, cytoplasm-cell envelope
   ATP (s_0434) ⇌ ATP (s_2856)  (cytoplasm)

7. ADP transport, cytoplasm-cell envelope
   ADP (s_0394) ⇌ ADP (s_3324)  (cytoplasm)

8. H+ transport, cytoplasm-cell envelope
   H+ (s_0794) ⇌ H+ (s_0793)  (cytoplasm)

9. H2O transport, cytoplasm-cell envelope
   H2O (s_0803) ⇌ H2O (s_3449)  (cytoplasm)
   Genes: AQY2 [YLL052C] or YLL053C or AQY1 [YPR192W]

10. phosphate transport, cytoplasm-cell envelope
   phosphate (s_1322) ⇌ phosphate (s_3536)  (cytoplasm)
   Genes: PHO87 [YCR037C] or PHO90 [YJL198W] or PHO84 [YML123C]

11. palmitate transport, cell envelope-cytoplasm
   palmitate (s_3463) ⇌ palmitate (s_1286)  (cytoplasm)

12. palmitoleate transport, cell envelope-cytoplasm
   palmitoleate (s_3451) ⇌ palmitoleate (s_1293)  (cytoplasm)

13. stearate transport, cell envelope-cytoplasm
   stearate (s_3464) ⇌ stearate (s_1449)  (cytoplasm)

14. oleate transport, cell envelope-cytoplasm
   oleate (s_3459) ⇌ oleate (s_1260)  (cytoplasm)

15. icosanoyl-CoA transport, cell envelope-cytoplasm
   icosanoyl-CoA (s_2861) ⇌ icosanoyl-CoA (s_2878)  (cytoplasm)

16. docosanoyl-CoA transport, cell envelope-cytoplasm
   docosanoyl-CoA (s_2863) ⇌ docosanoyl-CoA (s_2880)  (cytoplasm)

17. tetracosanoyl-CoA transport, cell envelope-cytoplasm
   tetracosanoyl-CoA (s_2865) ⇌ tetracosanoyl-CoA (s_1479)  (cytoplasm)

18. hexacosanoyl-CoA transport, cell envelope-cytoplasm
   hexacosanoyl-CoA (s_2867) ⇌ hexacosanoyl-CoA (s_0816)  (cytoplasm)

19. 1-phosphatidyl-1D-myo-inositol 4,5-bisphosphate (1-16:0, 2-16:1) transport, cell envelope-cytoplasm
   1-phosphatidyl-1D-myo-inositol 4,5-bisphosphate (1-16:0, 2-16:1) (s_3408) ⇌ 1-phosphatidyl-1D-myo-inositol 4,5-bisphosphate (1-16:0, 2-16:1) (s_3496)  (cytoplasm)

20. 1-phosphatidyl-1D-myo-inositol 4,5-bisphosphate (1-16:1, 2-16:1) transport, cell envelope-cytoplasm
   1-phosphatidyl-1D-myo-inositol 4,5-bisphosphate (1-16:1, 2-16:1) (s_3409) ⇌ 1-phosphatidyl-1D-myo-inositol 4,5-bisphosphate (1-16:1, 2-16:1) (s_3499)  (cytoplasm)

21. 1-phosphatidyl-1D-myo-inositol 4,5-bisphosphate (1-18:0, 2-16:1) transport, cell envelope-cytoplasm
   1-phosphatidyl-1D-myo-inositol 4,5-bisphosphate (1-18:0, 2-16:1) (s_3410) ⇌ 1-phosphatidyl-1D-myo-inositol 4,5-bisphosphate (1-18:0, 2-16:1) (s_3501)  (cytoplasm)

22. 1-phosphatidyl-1D-myo-inositol 4,5-bisphosphate (1-18:1, 2-16:1) transport, cell envelope-cytoplasm
   1-phosphatidyl-1D-myo-inositol 4,5-bisphosphate (1-18:1, 2-16:1) (s_3411) ⇌ 1-phosphatidyl-1D-myo-inositol 4,5-bisphosphate (1-18:1, 2-16:1) (s_3503)  (cytoplasm)

23. 1-phosphatidyl-1D-myo-inositol 4,5-bisphosphate (1-16:0, 2-18:1) transport, cell envelope-cytoplasm
   1-phosphatidyl-1D-myo-inositol 4,5-bisphosphate (1-16:0, 2-18:1) (s_3412) ⇌ 1-phosphatidyl-1D-myo-inositol 4,5-bisphosphate (1-16:0, 2-18:1) (s_3505)  (cytoplasm)

24. 1-phosphatidyl-1D-myo-inositol 4,5-bisphosphate (1-16:1, 2-18:1) transport, cell envelope-cytoplasm
   1-phosphatidyl-1D-myo-inositol 4,5-bisphosphate (1-16:1, 2-18:1) (s_3413) ⇌ 1-phosphatidyl-1D-myo-inositol 4,5-bisphosphate (1-16:1, 2-18:1) (s_3507)  (cytoplasm)

25. 1-phosphatidyl-1D-myo-inositol 4,5-bisphosphate (1-18:0, 2-18:1) transport, cell envelope-cytoplasm
   1-phosphatidyl-1D-myo-inositol 4,5-bisphosphate (1-18:0, 2-18:1) (s_3414) ⇌ 1-phosphatidyl-1D-myo-inositol 4,5-bisphosphate (1-18:0, 2-18:1) (s_3509)  (cytoplasm)

26. 1-phosphatidyl-1D-myo-inositol 4,5-bisphosphate (1-18:1, 2-18:1) transport, cell envelope-cytoplasm
   1-phosphatidyl-1D-myo-inositol 4,5-bisphosphate (1-18:1, 2-18:1) (s_3415) ⇌ 1-phosphatidyl-1D-myo-inositol 4,5-bisphosphate (1-18:1, 2-18:1) (s_3511)  (cytoplasm)

27. 1-phosphatidyl-1D-myo-inositol 4-phosphate (1-16:0, 2-16:1) transport, cell envelope-cytoplasm
   1-phosphatidyl-1D-myo-inositol 4-phosphate (1-16:0, 2-16:1) (s_3325) ⇌ 1-phosphatidyl-1D-myo-inositol 4-phosphate (1-16:0, 2-16:1) (s_3576)  (cytoplasm)

28. 1-phosphatidyl-1D-myo-inositol 4-phosphate (1-16:1, 2-16:1) transport, cell envelope-cytoplasm
   1-phosphatidyl-1D-myo-inositol 4-phosphate (1-16:1, 2-16:1) (s_3327) ⇌ 1-phosphatidyl-1D-myo-inositol 4-phosphate (1-16:1, 2-16:1) (s_3577)  (cytoplasm)

29. 1-phosphatidyl-1D-myo-inositol 4-phosphate (1-18:0, 2-16:1) transport, cell envelope-cytoplasm
   1-phosphatidyl-1D-myo-inositol 4-phosphate (1-18:0, 2-16:1) (s_3329) ⇌ 1-phosphatidyl-1D-myo-inositol 4-phosphate (1-18:0, 2-16:1) (s_3578)  (cytoplasm)

30. 1-phosphatidyl-1D-myo-inositol 4-phosphate (1-18:1, 2-16:1) transport, cell envelope-cytoplasm
   1-phosphatidyl-1D-myo-inositol 4-phosphate (1-18:1, 2-16:1) (s_3331) ⇌ 1-phosphatidyl-1D-myo-inositol 4-phosphate (1-18:1, 2-16:1) (s_3579)  (cytoplasm)

31. 1-phosphatidyl-1D-myo-inositol 4-phosphate (1-16:0, 2-18:1) transport, cell envelope-cytoplasm
   1-phosphatidyl-1D-myo-inositol 4-phosphate (1-16:0, 2-18:1) (s_3333) ⇌ 1-phosphatidyl-1D-myo-inositol 4-phosphate (1-16:0, 2-18:1) (s_3580)  (cytoplasm)

32. 1-phosphatidyl-1D-myo-inositol 4-phosphate (1-16:1, 2-18:1) transport, cell envelope-cytoplasm
   1-phosphatidyl-1D-myo-inositol 4-phosphate (1-16:1, 2-18:1) (s_3335) ⇌ 1-phosphatidyl-1D-myo-inositol 4-phosphate (1-16:1, 2-18:1) (s_3581)  (cytoplasm)

33. 1-phosphatidyl-1D-myo-inositol 4-phosphate (1-18:0, 2-18:1) transport, cell envelope-cytoplasm
   1-phosphatidyl-1D-myo-inositol 4-phosphate (1-18:0, 2-18:1) (s_3337) ⇌ 1-phosphatidyl-1D-myo-inositol 4-phosphate (1-18:0, 2-18:1) (s_3582)  (cytoplasm)

34. 1-phosphatidyl-1D-myo-inositol 4-phosphate (1-18:1, 2-18:1) transport, cell envelope-cytoplasm
   1-phosphatidyl-1D-myo-inositol 4-phosphate (1-18:1, 2-18:1) (s_3339) ⇌ 1-phosphatidyl-1D-myo-inositol 4-phosphate (1-18:1, 2-18:1) (s_3583)  (cytoplasm)